One subsystem of 2676753.3 (emmamglass/bacterialvaginosis_interactions), a genome-scale metabolic model of Bifidobacteriaceae bacterium NR043: 17 reactions and 22 genes.
The model file names no subsystems; reactions are grouped by the subsystem or pathway that their identifiers have in BiGG, VMH, KEGG or MetaCyc, so a group may be only a fragment of its pathway.
Identifiers like dsd:GD606_04755 are KEGG genes, often of other species, which seem to stand in for this genome's matching genes.

- 3-Phosphoglycerate + ATP <-> 1,3-Bisphospho-D-glycerate + ADP in the cytosol. 3-PGK (EC 2.7.2.3), encoded by dsd:GD606_04755 or gvg:HMPREF0421_20767.
- NAD + Phosphate + Glyceraldehyde3-phosphate <-> NADH + H+ + 1,3-Bisphospho-D-glycerate in the cytosol. 3-phosphoglyceraldehyde dehydrogenase (EC 1.2.1.12, 1.2.1.59), encoded by gva:HMPREF0424_0471.
- 1,6-di-O-phosphonato-beta-D-fructofuranose <-> Glycerone-phosphate + Glyceraldehyde3-phosphate in the cytosol. 1,6-Diphosphofructose aldolase (EC 4.1.2.13), encoded by gva:HMPREF0424_0114.
- Glyceraldehyde3-phosphate <-> Glycerone-phosphate in the cytosol. Triosephosphate Isomerase (EC 5.3.1.1), encoded by ton:TON_1640 or gva:HMPREF0424_0907.
- Ethanol + NAD <-> NADH + H+ + Acetaldehyde in the cytosol. ALCOHOL-DEHYDROG-RXN (EC 1.1.1.1, 1.1.1.71), encoded by gva:HMPREF0424_0254.
- Glucose-1-phosphate <-> D-glucose-6-phosphate in the cytosol. Phosphoglucomutase (EC 5.4.2.2, 5.4.2.5), encoded by gva:HMPREF0424_0298 or salx:SALLE_v1c03860.
- D-glucose-6-phosphate <-> beta-D-Glucose 6-phosphate in the cytosol. Glucose-6-Phosphate Isomerase (EC 5.1.3.15, 5.3.1.9), encoded by gva:HMPREF0424_0343.
- beta-D-Glucose 6-phosphate <-> D-fructose-6-phosphate in the cytosol. Glucose-6-Phosphate Isomerase (EC 5.3.1.9), encoded by gva:HMPREF0424_0343.
- ATP + beta-D-Glucose <-> ADP + H+ + beta-D-Glucose 6-phosphate in the cytosol. Glucokinase (EC 2.7.1.1, 2.7.1.2), encoded by gvh:HMPREF9231_0053.
- L-Lactate + NAD <-> NADH + Pyruvate + H+ in the cytosol. (S)-Lactate:NAD+ oxidoreductase (EC 1.1.1.27), encoded by gva:HMPREF0424_0663.
- Pyruvate + TPP + H+ -> CO2 + 2-Hydroxyethyl-ThPP in the cytosol. pyruvate dehydrogenase E1 component alpha subunit (EC 1.2.4.1, 2.2.1.6, 4.1.1.1), encoded by gva:HMPREF0424_1043.
- ADP + Phosphoenolpyruvate + H+ <-> ATP + Pyruvate in the cytosol. ATP:pyruvate 2-O-phosphotransferase (EC 2.7.1.40), encoded by gva:HMPREF0424_0607.
- 3-Phosphoglycerate <-> 2-Phospho-D-glycerate in the cytosol. 2-Phospho-D-glycerate 2,3-phosphomutase (EC 5.4.2.1, 5.4.2.11, 5.4.2.12), encoded by dei:C4375_07845 or gvg:HMPREF0421_20538 or mib:UY43_C0001G0586 or bths:CNY62_11350 or bcho:BcFMB_06125 or btp:D805_1366.
- 2-Phospho-D-glycerate <-> H2O + Phosphoenolpyruvate in the cytosol. 14-3-2-protein (EC 4.2.1.11), encoded by gva:HMPREF0424_0662.
- H2O + Glucose-1-phosphate -> Phosphate + ALPHA-D-GLUCOSE in the cytosol. Alpha-D-Glucose-1-Phosphate Phosphohydrolase (EC 3.1.3.10), encoded by gvh:HMPREF9231_1023.
- ATP + ALPHA-D-GLUCOSE <-> ADP + H+ + 6-O-phosphonato-alpha-D-glucopyranose in the cytosol. ATP:alpha-D-glucose 6-phosphotransferase (EC 2.7.1.1, 2.7.1.2), encoded by gvh:HMPREF9231_0053.
- 6-O-phosphonato-alpha-D-glucopyranose <-> 6-O-phosphonato-beta-D-fructofuranose in the cytosol. RXN-6182 (EC 5.3.1.9), encoded by gva:HMPREF0424_0343.

Genes: dsd:GD606_04755, gvg:HMPREF0421_20767, gva:HMPREF0424_0114, gva:HMPREF0424_1043, gva:HMPREF0424_0254, gva:HMPREF0424_0298, salx:SALLE_v1c03860, gva:HMPREF0424_0663, gva:HMPREF0424_0343, gva:HMPREF0424_0607, dei:C4375_07845, gvg:HMPREF0421_20538, mib:UY43_C0001G0586, bths:CNY62_11350, bcho:BcFMB_06125, btp:D805_1366, gvh:HMPREF9231_0053, ton:TON_1640, gva:HMPREF0424_0907, gva:HMPREF0424_0471, gvh:HMPREF9231_1023, gva:HMPREF0424_0662

Subsystem: Glycolysis / Gluconeogenesis